Arginine and proline metabolism in Lactiplantibacillus plantarum
Subsystem of Lactobacillus plantarum strain Nizo2802 (Tjmoutinho/Lactobacillus), a genome-scale metabolic model of Lactiplantibacillus plantarum. It holds 21 reactions and 17 genes.
The model file names no subsystems; reactions are grouped by the subsystem or pathway that their identifiers have in BiGG, VMH, KEGG or MetaCyc, so a group may be only a fragment of its pathway.

1. Creatinine iminohydrolase (rxn02090_c), EC 3.5.4.1, 3.5.4.21
   H2O + H+ + Creatinine <=> NH3 + N-Methylhydantoin  (cytosol)
   Genes: 1590_._214_._peg_._3222

2. 1-Pyrroline-4-hydroxy-2-carboxylate aminohydrolase (decyclizing) (rxn01635_c), EC 3.5.4.22
   NH3 + 2,5-Dioxopentanoate => H2O + H+ + 1-Pyrroline-4-hydroxy-2-carboxylate  (cytosol)
   Genes: 1590_._214_._peg_._3220

3. gamma-glutamyl-gamma aminobutyric acid dehydrogenase (rxn05127_c), EC 1.2.1.-
   H2O + NADP + gamma-glutamyl-gamma-butyraldehyde => NADPH + 2 H+ + gamma-Glutamyl-GABA  (cytosol)
   Genes: 1590_._214_._peg_._796

4. N2-Acetyl-L-ornithine:2-oxoglutarate aminotransferase (rxn01637_c), EC 2.6.1.11
   2-Oxoglutarate + N-Acetylornithine <=> L-Glutamate + 2-Acetamido-5-oxopentanoate  (cytosol)
   Genes: 1590_._214_._peg_._1658

5. ATP:L-glutamate 5-phosphotransferase (rxn00179_c), EC 2.7.2.11
   ATP + L-Glutamate <=> ADP + L-Glutamyl 5-phosphate  (cytosol)
   Genes: 1590_._214_._peg_._1836

6. L-glutamate-5-semialdehyde:NADP+ 5-oxidoreductase (phosphorylating) (rxn02373_c), EC 1.2.1.41
   NADPH + H+ + L-Glutamyl 5-phosphate => NADP + Phosphate + L-Glutamate5-semialdehyde  (cytosol)
   Genes: 1590_._214_._peg_._1837

7. L-glutamate 5-semialdehyde dehydratase (spontaneous) (rxn02374_c)
   L-Glutamate5-semialdehyde => H2O + H+ + 1-Pyrroline-5-carboxylate  (cytosol)

8. L-Proline:NADP+ 5-oxidoreductase (rxn00931_c), EC 1.5.1.2
   NADP + L-Proline <=> NADPH + 2 H+ + 1-Pyrroline-5-carboxylate  (cytosol)
   Genes: 1590_._214_._peg_._1500

9. L-Proline:NAD+ 5-oxidoreductase (rxn00929_c), EC 1.5.1.2
   NAD + L-Proline <=> NADH + 2 H+ + 1-Pyrroline-5-carboxylate  (cytosol)
   Genes: 1590_._214_._peg_._1500

10. Acetyl-CoA:L-glutamate N-acetyltransferase (rxn00192_c), EC 2.3.1.1
   Acetyl-CoA + L-Glutamate => CoA + H+ + N-Acetyl-L-glutamate  (cytosol)
   Genes: 1590_._214_._peg_._1660

11. N2-Acetyl-L-ornithine:L-glutamate N-acetyltransferase (rxn01636_c), EC 2.3.1.35
   L-Glutamate + N-Acetylornithine <=> Ornithine + N-Acetyl-L-glutamate  (cytosol)
   Genes: 1590_._214_._peg_._1660

12. L-ornithine carboxy-lyase (putrescine-forming) (rxn00470_c), EC 4.1.1.17
   Ornithine + H+ => CO2 + Putrescine  (cytosol)
   Genes: 1590_._214_._peg_._2858

13. L-Arginine:4-aminobutanoate amidinotransferase (rxn01461_c), EC 2.1.4.1
   L-Arginine + GABA <=> Ornithine + 4-Guanidinobutanoate  (cytosol)
   Genes: 1590_._214_._peg_._1553

14. Carbamoyl-phosphate:L-ornithine carbamoyltransferase (rxn01019_c), EC 2.1.3.3
   Ornithine + Carbamoylphosphate => Phosphate + H+ + Citrulline  (cytosol)
   Genes: 1590_._214_._peg_._1657

15. ATP:N-acetyl-L-glutamate 5-phosphotransferase (rxn01917_c), EC 2.7.2.8
   ATP + N-Acetyl-L-glutamate <=> ADP + n-acetylglutamyl-phosphate  (cytosol)
   Genes: 1590_._214_._peg_._1659 or 1590_._214_._peg_._1659

16. N-acetyl-L-glutamate-5-semialdehyde:NADP+ 5-oxidoreductase (phosphrylating) (rxn02465_c), EC 1.2.1.38
   NADPH + H+ + n-acetylglutamyl-phosphate => NADP + Phosphate + 2-Acetamido-5-oxopentanoate  (cytosol)
   Genes: 1590_._214_._peg_._1661

17. 4-Guanidinobutanamide amidohydrolase (rxn02275_c), EC 3.5.1.4
   H2O + 4-Guanidinobutanamide => NH3 + 4-Guanidinobutanoate  (cytosol)
   Genes: 1590_._214_._peg_._2026

18. carbamoyl-phosphate:N2-acetyl-L-ornithine carbamoyltransferase (rxn05012_c), EC 2.1.3.9
   Carbamoylphosphate + N-Acetylornithine => Phosphate + H+ + N-Acetyl-L-citrulline  (cytosol)
   Genes: 1590_._214_._peg_._1554 or 1590_._214_._peg_._206

19. 4-Aminobutyraldehyde:NAD+ oxidoreductase (rxn01459_c), EC 1.2.1.3
   H2O + NADP + 4-Aminobutanal => NADPH + 2 H+ + GABA  (cytosol)
   Genes: 1590_._214_._peg_._1863

20. 4-aminobutanal:NAD+ 1-oxidoreductase (rxn01851_c), EC 1.2.1.-, 1.2.1.19, 1.2.1.3
   H2O + NAD + 4-Aminobutanal => NADH + 2 H+ + GABA  (cytosol)
   Genes: 1590_._214_._peg_._1863 or 1590_._214_._peg_._796

21. rxn05126 (rxn05126_c), EC 1.2.1.-
   H2O + NAD + gamma-glutamyl-gamma-butyraldehyde => NADH + 2 H+ + gamma-Glutamyl-GABA  (cytosol)
   Genes: 1590_._214_._peg_._796